A KEGG organism pathway
Organism: Cellvibrio sp. PSBB023 (Prokaryotes > Bacteria > other Gammaproteobacteria > Cellvibrio)
Derived from the reference map by orthology, which does not show that the pathway is active here.

Reaction sequence 1 (genes listed for only part of it)
(1) D-Glyceraldehyde 3-phosphate + Pyruvate <=> 1-Deoxy-D-xylulose 5-phosphate. Pyruvate + D-Glyceraldehyde 3-phosphate <=> 1-Deoxy-D-xylulose 5-phosphate + CO2 (R05636, EC 2.2.1.7). Catalysed by 1-deoxy-D-xylulose-5-phosphate synthase: B0D95_16525.
(2) 1-Deoxy-D-xylulose 5-phosphate => 2-C-Methyl-D-erythritol 4-phosphate. 2-C-Methyl-D-erythritol 4-phosphate + NADP+ <=> 1-Deoxy-D-xylulose 5-phosphate + NADPH + H+ (R05688, EC 1.1.1.267). Catalysed by 1-deoxy-D-xylulose-5-phosphate reductoisomerase: B0D95_01675.
(3) 2-C-Methyl-D-erythritol 4-phosphate => 4-(Cytidine 5'-diphospho)-2-C-methyl-D-erythritol. 2-C-Methyl-D-erythritol 4-phosphate + CTP <=> 4-(Cytidine 5'-diphospho)-2-C-methyl-D-erythritol + Diphosphate (R05633, EC 2.7.7.60). Catalysed by 2-C-methyl-D-erythritol 4-phosphate cytidylyltransferase: B0D95_06860.
(4) 4-(Cytidine 5'-diphospho)-2-C-methyl-D-erythritol => 2-Phospho-4-(cytidine 5'-diphospho)-2-C-methyl-D-erythritol. 4-(Cytidine 5'-diphospho)-2-C-methyl-D-erythritol + ATP <=> 2-Phospho-4-(cytidine 5'-diphospho)-2-C-methyl-D-erythritol + ADP (R05634, EC 2.7.1.148). Catalysed by 4-diphosphocytidyl-2-C-methyl-D-erythritol kinase: B0D95_18995.
(5) 2-Phospho-4-(cytidine 5'-diphospho)-2-C-methyl-D-erythritol => 2-C-Methyl-D-erythritol 2,4-cyclodiphosphate. 2-Phospho-4-(cytidine 5'-diphospho)-2-C-methyl-D-erythritol <=> 2-C-Methyl-D-erythritol 2,4-cyclodiphosphate + CMP (R05637, EC 4.6.1.12). Catalysed by 2-C-methyl-D-erythritol 2,4-cyclodiphosphate synthase: B0D95_06855.
(6) 2-C-Methyl-D-erythritol 2,4-cyclodiphosphate => 1-Hydroxy-2-methyl-2-butenyl 4-diphosphate. 2-C-Methyl-D-erythritol 2,4-cyclodiphosphate + 2 Reduced ferredoxin <=> 1-Hydroxy-2-methyl-2-butenyl 4-diphosphate + H2O + 2 Oxidized ferredoxin (R08689, EC 1.17.7.1). Catalysed by (E)-4-hydroxy-3-methylbut-2-enyl-diphosphate synthase: B0D95_03375. Alternatively: 1-Hydroxy-2-methyl-2-butenyl 4-diphosphate + H2O + Oxidized flavodoxin <=> 2-C-Methyl-D-erythritol 2,4-cyclodiphosphate + Reduced flavodoxin (R10859, EC 1.17.7.3). Catalysed by (E)-4-hydroxy-3-methylbut-2-enyl-diphosphate synthase: B0D95_03375.
(7) 1-Hydroxy-2-methyl-2-butenyl 4-diphosphate => Isopentenyl diphosphate. 1-Hydroxy-2-methyl-2-butenyl 4-diphosphate + 2 Reduced ferredoxin + 2 H+ <=> Isopentenyl diphosphate + 2 Oxidized ferredoxin + H2O (R05884, EC 1.17.7.4). Catalysed by 4-hydroxy-3-methylbut-2-en-1-yl diphosphate reductase: B0D95_17670.
(8) Isopentenyl diphosphate <=> Dimethylallyl diphosphate. Reaction R01123. No gene is listed for this step.

Reaction sequence 2
(1) Dimethylallyl diphosphate + Isopentenyl diphosphate => Geranyl diphosphate. Dimethylallyl diphosphate + Isopentenyl diphosphate <=> Diphosphate + Geranyl diphosphate (R01658, EC 2.5.1.1). Catalysed by geranylgeranyl diphosphate synthase, type II: B0D95_16530.
(2) Geranyl diphosphate + Isopentenyl diphosphate => trans,trans-Farnesyl diphosphate. Geranyl diphosphate + Isopentenyl diphosphate <=> Diphosphate + trans,trans-Farnesyl diphosphate (R02003, EC 2.5.1.10). Catalysed by geranylgeranyl diphosphate synthase, type II: B0D95_16530.
(3) trans,trans-Farnesyl diphosphate + Isopentenyl diphosphate => Geranylgeranyl diphosphate. trans,trans-Farnesyl diphosphate + Isopentenyl diphosphate <=> Diphosphate + Geranylgeranyl diphosphate (R02061, EC 2.5.1.29). Catalysed by geranylgeranyl diphosphate synthase, type II: B0D95_16530.

Further reactions
- trans-Anhydromevalonate 5-phosphate => Isopentenyl phosphate. trans-Anhydromevalonate 5-phosphate <=> Isopentenyl phosphate + CO2 (R12895, EC 4.1.1.126). Catalysed by flavin prenyltransferase: B0D95_09795.
- 1-Hydroxy-2-methyl-2-butenyl 4-diphosphate => Dimethylallyl diphosphate. Dimethylallyl diphosphate + 2 Oxidized ferredoxin + H2O <=> 1-Hydroxy-2-methyl-2-butenyl 4-diphosphate + 2 Reduced ferredoxin + 2 H+ (R08210, EC 1.17.7.4). Catalysed by 4-hydroxy-3-methylbut-2-en-1-yl diphosphate reductase: B0D95_17670.
- trans,trans-Farnesyl diphosphate => di-trans,poly-cis-Undecaprenyl diphosphate. trans,trans-Farnesyl diphosphate + 8 Isopentenyl diphosphate <=> di-trans,poly-cis-Undecaprenyl diphosphate + 8 Diphosphate (R06447, EC 2.5.1.31). Catalysed by undecaprenyl diphosphate synthase: B0D95_01665.
- trans,trans-Farnesyl diphosphate => all-trans-Octaprenyl diphosphate. trans,trans-Farnesyl diphosphate + 5 Isopentenyl diphosphate <=> all-trans-Octaprenyl diphosphate + 5 Diphosphate (R09248, EC 2.5.1.90). Catalysed by octaprenyl-diphosphate synthase: B0D95_18250.

This pathway is Terpenoid backbone biosynthesis - Cellvibrio sp. PSBB023.
KEGG pathway ceb00900
Class: Metabolism > Metabolism of terpenoids and polyketides
